One subsystem of Path2Models BMID000000142663, a genome-scale metabolic model of Glaciecola psychrophila 170: 70 reactions and 48 genes.
The model assigns no subsystems; reactions are grouped by the KEGG pathway of their KEGG reaction, so a group may be only a fragment of its pathway. Arrows are two-way because the pipeline did not curate directions.

1. ATP:UMP phosphotransferase, EC 2.7.4.14, 2.7.4.22, 2.7.4.25, 2.7.4.4
   UDP + ADP <=> ATP + UMP(2-)  (intracellular)
   Genes: C427_4103 or C427_2532

2. UMP:diphosphate phospho-alpha-D-ribosyltransferase, EC 2.4.2.9
   uracil + 5-phosphoribosyl diphosphate <=> diphosphate(3-) + UMP(2-)  (intracellular)
   Genes: C427_0149

3. Orotidine-5'-phosphate:diphosphate phospho-alpha-D-ribosyl-transferase, EC 2.4.2.10
   orotate + 5-phosphoribosyl diphosphate <=> diphosphate(3-) + orotidine 5'-phosphate(3-)  (intracellular)
   Genes: C427_5588

4. orotidine-5'-phosphate carboxy-lyase (UMP-forming), EC 4.1.1.23
   H(+) + orotidine 5'-phosphate(3-) <=> CO(2) + UMP(2-)  (intracellular)
   Genes: C427_2537

5. ATP:uridine 5'-phosphotransferase, EC 2.7.1.48
   H(+) + ADP + UMP(2-) <=> uridine + ATP  (intracellular)
   Genes: C427_5108

6. UTP:uridine 5'-phosphotransferase, EC 2.7.1.48
   2 H(+) + UDP + UMP(2-) <=> UTP (3-) + uridine  (intracellular)
   Genes: C427_5108

7. GTP:uridine 5'-phosphotransferase, EC 2.7.1.48
   H(+) + uridine + GTP <=> H(+) + GDP(2-) + UMP(2-)  (intracellular)
   Genes: C427_5108

8. GTP:cytidine 5'-phosphotransferase, EC 2.7.1.-, 2.7.1.48
   H(+) + cytidine + GTP <=> H(+) + GDP(2-) + CMP  (intracellular)
   Genes: C427_5108

9. ITP:uridine 5'-phosphotransferase, EC 2.7.1.48
   2 H(+) + UMP(2-) + IDP <=> uridine + ITP(3-)  (intracellular)
   Genes: C427_5108

10. ITP:cytidine 5'-phosphotransferase, EC 2.7.1.48
   2 H(+) + CMP + IDP <=> cytidine + ITP(3-)  (intracellular)
   Genes: C427_5108

11. ATP:cytidine 5'-phosphotransferase, EC 2.7.1.-, 2.7.1.48, 2.7.1.76
   H(+) + CMP + ADP <=> ATP + cytidine  (intracellular)
   Genes: C427_5108

12. UTP:cytidine 5'-phosphotransferase, EC 2.7.1.48
   2 H(+) + UDP + CMP <=> UTP (3-) + cytidine  (intracellular)
   Genes: C427_5108

13. dATP:cytidine 5'-phosphotransferase, EC 2.7.1.48
   H(+) + CMP + dADP <=> dATP + cytidine  (intracellular)
   Genes: C427_5108

14. dGTP:cytidine 5'-phosphotransferase, EC 2.7.1.48
   2 H(+) + CMP + dGDP <=> cytidine + dGTP(3-)  (intracellular)
   Genes: C427_5108

15. dTTP:cytidine 5'-phosphotransferase, EC 2.7.1.48
   2 H(+) + dTDP + CMP <=> cytidine + dTTP(3-)  (intracellular)
   Genes: C427_5108

16. dCTP:cytidine 5'-phosphotransferase, EC 2.7.1.48
   2 H(+) + CMP + dCDP <=> cytidine + dCTP(3-)  (intracellular)
   Genes: C427_5108

17. dUTP:cytidine 5'-phosphotransferase, EC 2.7.1.48
   2 H(+) + CMP + dUDP <=> cytidine + dUTP(3-)  (intracellular)
   Genes: C427_5108

18. Cytidine-5'-monophosphate phosphohydrolase, EC 3.1.3.1, 3.1.3.2, 3.1.3.5
   H2O + CMP <=> cytidine + phosphate  (intracellular)
   Genes: C427_2818

19. Cytidine aminohydrolase, EC 3.5.4.5
   H(+) + H2O + cytidine <=> NH4(+) + uridine  (intracellular)
   Genes: C427_4789

20. CTP aminohydrolase, EC 3.5.4.13
   H(+) + H2O + CTP(3-) <=> UTP (3-) + NH4(+)  (intracellular)
   Genes: C427_2066

21. UTP:ammonia ligase (ADP-forming), EC 6.3.4.2
   2 H(+) + CTP(3-) + ADP + phosphate <=> UTP (3-) + NH4(+) + ATP  (intracellular)
   Genes: C427_1600

22. dCTP aminohydrolase, EC 3.5.4.13, 3.5.4.14
   H(+) + H2O + dCTP(3-) <=> NH4(+) + dUTP(3-)  (intracellular)
   Genes: C427_2066

23. dUTP:uridine 5'-phosphotransferase, EC 2.7.1.48
   2 H(+) + dUDP + UMP(2-) <=> uridine + dUTP(3-)  (intracellular)
   Genes: C427_5108

24. ATP:dUDP phosphotransferase, EC 2.7.4.6
   H(+) + ATP + dUDP <=> dUTP(3-) + ADP  (intracellular)
   Genes: C427_3797

25. dUTP nucleotidohydrolase, EC 3.6.1.19, 3.6.1.23
   H2O + dUTP(3-) <=> H(+) + diphosphate(3-) + dUMP  (intracellular)
   Genes: C427_1549

26. ATP:dUMP phosphotransferase, EC 2.7.4.14, 2.7.4.22, 2.7.4.25, 2.7.4.4, 2.7.4.9, 2.7.4.-
   dUDP + ADP <=> dUMP + ATP  (intracellular)
   Genes: C427_2811

27. ATP:deoxyuridine 5'-phosphotransferase, EC 2.7.1.21, 2.7.1.76
   H(+) + dUMP + ADP <=> ATP + 2'-deoxyuridine  (intracellular)
   Genes: C427_4472

28. Deoxycytidine aminohydrolase, EC 3.5.4.14, 3.5.4.5
   H(+) + H2O + 2'-deoxycytidine <=> NH4(+) + 2'-deoxyuridine  (intracellular)
   Genes: C427_4789

29. R09983, EC 3.5.1.-
   H(+) + H2O + (Z)-3-aminoacrylate <=> NH4(+) + 3-oxopropanoate  (intracellular)
   Genes: C427_0835

30. 3-hydroxypropionate:NADP+ oxidoreductase, EC 1.1.1.-, 1.1.1.298
   H(+) + 3-oxopropanoate + NADPH <=> NADP(+) + 3-hydroxypropanoate  (intracellular)
   Genes: C427_0836

31. NADPH:oxidized-thioredoxin oxidoreductase, EC 1.6.4.5, 1.8.1.9
   H(+) + thioredoxin disulfide + NADPH <=> thioredoxin + NADP(+)  (intracellular)
   Genes: C427_2019 or C427_2020

32. 2'-Deoxyuridine 5'-diphosphate:oxidized-thioredoxin 2'-oxidoreductase, EC 1.17.4.1
   thioredoxin + UDP <=> thioredoxin disulfide + H2O + dUDP  (intracellular)
   Genes: C427_2524 or C427_2525

33. 2'-Deoxycytidine diphosphate:oxidized-thioredoxin 2'-oxidoreductase, EC 1.17.4.1
   thioredoxin + CDP <=> thioredoxin disulfide + H2O + dCDP  (intracellular)
   Genes: C427_2524 or C427_2525

34. dCTP:uridine 5'-phosphotransferase, EC 2.7.1.48
   2 H(+) + dCDP + UMP(2-) <=> uridine + dCTP(3-)  (intracellular)
   Genes: C427_5108

35. ATP:dCDP phosphotransferase, EC 2.7.4.6
   H(+) + ATP + dCDP <=> dCTP(3-) + ADP  (intracellular)
   Genes: C427_3797

36. Deoxycytidine triphosphate:DNA deoxynucleotidyltransferase (DNA-directed), EC 2.7.7.7
   diphosphate(3-) + DNA <=> dCTP(3-) + DNA  (intracellular)
   Genes: C427_0002 or C427_0013 or C427_0347 or C427_0736 or C427_1808 or C427_2730 or C427_2759 or C427_2812 or C427_3402 or C427_3475 or C427_4088

37. deoxythymidine triphosphate:DNA deoxynucleotidyltransferase (DNA-directed), EC 2.7.7.7
   diphosphate(3-) + DNA <=> dTTP(3-) + DNA  (intracellular)
   Genes: C427_0002 or C427_0013 or C427_0347 or C427_0736 or C427_1808 or C427_2730 or C427_2759 or C427_2812 or C427_3402 or C427_3475 or C427_4088

38. dTTP:uridine 5'-phosphotransferase, EC 2.7.1.48
   2 H(+) + dTDP + UMP(2-) <=> uridine + dTTP(3-)  (intracellular)
   Genes: C427_5108

39. ATP:dTDP phosphotransferase, EC 2.7.4.6
   H(+) + dTDP + ATP <=> dTTP(3-) + ADP  (intracellular)
   Genes: C427_3797

40. dATP:uridine 5'-phosphotransferase, EC 2.7.1.48
   H(+) + dADP + UMP(2-) <=> dATP + uridine  (intracellular)
   Genes: C427_5108

41. dGTP:uridine 5'-phosphotransferase, EC 2.7.1.48
   2 H(+) + dGDP + UMP(2-) <=> uridine + dGTP(3-)  (intracellular)
   Genes: C427_5108

42. Uridine 5'-monophosphate phosphohydrolase, EC 3.1.3.1, 3.1.3.2, 3.1.3.25, 3.1.3.31, 3.1.3.5, 3.1.4.16
   H2O + UMP(2-) <=> uridine + phosphate  (intracellular)
   Genes: C427_2818

43. ATP:dCMP phosphotransferase, EC 2.7.4.14, 2.7.4.25, 2.7.4.-
   dCDP + ADP <=> dCMP(2-) + ATP  (intracellular)
   Genes: C427_2532

44. 2'-Deoxycytidine 5'-monophosphate phosphohydrolase, EC 3.1.3.-, 3.1.3.5
   H2O + dCMP(2-) <=> 2'-deoxycytidine + phosphate  (intracellular)
   Genes: C427_2818

45. dCDP nucleotidohydrolase, EC 3.6.1.12, 3.6.1.15, 3.6.1.19, 3.6.1.6, 3.6.1.9
   H2O + dCDP <=> H(+) + dCMP(2-) + phosphate  (intracellular)
   Genes: C427_2532

46. 5,10-Methylenetetrahydrofolate:dUMP C-methyltransferase, EC 2.1.1.45
   (6R)-5,10-methylenetetrahydrofolate + dUMP <=> dTMP + dihydrofolate(2-)  (intracellular)
   Genes: C427_4942

47. ATP:dTMP phosphotransferase, EC 2.7.4.12, 2.7.4.9
   dTDP + ADP <=> dTMP + ATP  (intracellular)
   Genes: C427_2811

48. Thymidylate 5'-phosphohydrolase, EC 3.1.3.35, 3.1.3.5
   H2O + dTMP <=> thymidine + phosphate  (intracellular)
   Genes: C427_2818

49. ATP:thymidine 5'-phosphotransferase, EC 2.7.1.21
   H(+) + dTMP + ADP <=> ATP + thymidine  (intracellular)
   Genes: C427_4472

50. UTP:RNA uridylyltransferase, EC 2.7.7.48, 2.7.7.52, 2.7.7.6
   diphosphate(3-) + A 3'-phosphopolynucleotide <=> UTP (3-) + A 3'-phosphopolynucleotide  (intracellular)
   Genes: C427_0324 or C427_4504 or C427_4854 or C427_4855

51. polyribonucleotide:phosphate uridylyltransferase, EC 2.7.7.8
   UDP + A 3'-phosphopolynucleotide <=> A 3'-phosphopolynucleotide + phosphate  (intracellular)
   Genes: C427_1851

52. CTP:RNA cytidylyltransferase (DNA-directed), EC 2.7.7.48, 2.7.7.6
   A 3'-phosphopolynucleotide + CTP(3-) <=> diphosphate(3-) + A 3'-phosphopolynucleotide  (intracellular)
   Genes: C427_0324 or C427_4504 or C427_4854 or C427_4855

53. polyribonucleotide:phosphate cytidylyltransferase, EC 2.7.7.8
   CDP + A 3'-phosphopolynucleotide <=> A 3'-phosphopolynucleotide + phosphate  (intracellular)
   Genes: C427_1851

54. Uridine triphosphate pyrophosphohydrolase, EC 3.1.3.31, 3.1.4.1, 3.6.1.19, 3.6.1.23, 3.6.1.8, 3.6.1.9
   H(+) + diphosphate(3-) + UMP(2-) <=> UTP (3-) + H2O  (intracellular)
   Genes: C427_0863 or C427_1549

55. ATP:UDP phosphotransferase, EC 2.7.4.6
   H(+) + UDP + ATP <=> UTP (3-) + ADP  (intracellular)
   Genes: C427_3797

56. UTP:L-glutamine amido-ligase (ADP-forming), EC 6.3.4.2
   2 H(+) + CTP(3-) + ADP + L-glutamate + phosphate <=> UTP (3-) + H2O + ATP + L-glutamine zwitterion  (intracellular)
   Genes: C427_1600

57. hydrogen-carbonate:L-glutamine amido-ligase (ADP-forming, carbamate-phosphorylating), EC 6.3.5.5
   H2O + 2 ATP + L-glutamine zwitterion + bicarbonate <=> 2 H(+) + carbamoyl phosphate(2-) + 2 ADP + L-glutamate + phosphate  (intracellular)
   Genes: C427_3152 or C427_3153

58. carbamoyl-phosphate:L-aspartate carbamoyltransferase, EC 2.1.3.2
   H(+) + N-carbamoyl-L-aspartate(2-) + phosphate <=> carbamoyl phosphate(2-) + L-aspartate(1-)  (intracellular)
   Genes: C427_0437

59. CTP diphosphohydrolase (diphosphate-forming), EC 3.6.1.-, 3.6.1.19, 3.6.1.8
   H2O + CTP(3-) <=> H(+) + diphosphate(3-) + CMP  (intracellular)
   Genes: C427_0863

60. UDP-glucose glucophosphohydrolase, EC 3.6.1.45, 3.6.1.8, 3.6.1.9
   H2O + UDP-D-glucose(2-) <=> 2 H(+) + UMP(2-) + alpha-D-glucose 1-phosphate(2-)  (intracellular)
   Genes: C427_0863

61. (S)-dihydroorotate:fumarate oxidoreductase, EC 1.3.98.1
   orotate + succinate(2-) <=> (S)-dihydroorotate + fumarate(2-)  (intracellular)
   Genes: C427_2923

62. (S)-dihydroorotate amidohydrolase, EC 3.5.2.3
   H2O + (S)-dihydroorotate <=> H(+) + N-carbamoyl-L-aspartate(2-)  (intracellular)
   Genes: C427_2264 or C427_4884

63. (S)-dihydroorotate:quinone oxidoreductase, EC 1.3.5.2
   orotate + a quinol <=> a quinone + (S)-dihydroorotate  (intracellular)
   Genes: C427_2923

64. (S)-dihydroorotate:NAD+ oxidoreductase, EC 1.3.1.14, 1.3.3.2, 1.3.99.11
   H(+) + NADH(2-) + orotate <=> (S)-dihydroorotate + NAD(+)  (intracellular)
   Genes: C427_2923

65. ATP:CDP phosphotransferase, EC 2.7.4.3, 2.7.4.6
   H(+) + CDP + ATP <=> CTP(3-) + ADP  (intracellular)
   Genes: C427_3797

66. ATP:CMP phosphotransferase, EC 2.7.4.14, 2.7.4.25, 2.7.4.3
   CDP + ADP <=> ATP + CMP  (intracellular)
   Genes: C427_2532

67. uracil,FMNH2:oxygen oxidoreductase (uracil hydroxylating, ring-opening), EC 1.14.99.46
   H(+) + (Z)-3-ureidoacrylate peracid + flavin mononucleotide <=> uracil + FMNH2 + dioxygen  (intracellular)
   Genes: C427_0832 or C427_0837

68. (Z)-3-ureidoacrylate-peracid amidohydrolase, EC 3.5.1.-, 3.5.1.110
   H2O + (Z)-3-ureidoacrylate peracid <=> H(+) + (Z)-3-aminoperacrylic acid + carbamate  (intracellular)
   Genes: C427_0833

69. R09982
   (Z)-3-aminoperacrylic acid <=> (Z)-3-aminoacrylate  (intracellular)
   Genes: C427_0834

70. Ureidoacrylate amidohydrolase, EC 3.5.1.110
   H2O + (Z)-3-ureidoacrylate <=> H(+) + (Z)-3-aminoacrylate + carbamate  (intracellular)
   Genes: C427_0833

Genes: C427_2524, C427_2525, C427_4103, C427_2532, C427_3152, C427_3153, C427_0437, C427_2264, C427_4884, C427_2923, C427_5588, C427_1851, C427_0324, C427_4504, C427_4854, C427_4855, C427_3797, C427_2066, C427_1600, C427_0149, C427_5108, C427_2818, C427_4789, C427_2019, C427_2020, C427_0002, C427_0013, C427_0347, C427_0736, C427_1808, C427_2730, C427_2759, C427_2812, C427_3402, C427_3475, C427_4088, C427_2811, C427_4472, C427_4942, C427_2537, C427_0863, C427_1549, C427_0832, C427_0837, C427_0833, C427_0834, C427_0835, C427_0836

Subsystem: Pyrimidine metabolism